mmc5 (jimkell/mostSandbox): Transport, Vacuolar
Organism: Streptococcus pyogenes
6 reactions and 2 genes.
The model file names no subsystems; reactions are grouped by the subsystem or pathway that their identifiers have in BiGG, VMH, KEGG or MetaCyc, so a group may be only a fragment of its pathway.

1. L-lysine transport in/out via proton symport (LYSt6)
   H+ [extracellular space] + L-Lysine [extracellular space] <=> H+ [cytosol] + L-Lysine [cytosol]
   Genes: Spy49_1283c

2. L-tyrosine transport in/out via proton symport (TYRt6)
   H+ [extracellular space] + L-Tyrosine [extracellular space] <=> H+ [cytosol] + L-Tyrosine [cytosol]
   Genes: unknown gene

3. L-leucine transport in/out via proton symport (LEUt6)
   H+ [extracellular space] + L-Leucine [extracellular space] <=> H+ [cytosol] + L-Leucine [cytosol]
   Genes: Spy49_0271c

4. L-isoeucine transport in/out via proton symport (ILEt6)
   H+ [extracellular space] + L-Isoleucine [extracellular space] <=> H+ [cytosol] + L-Isoleucine [cytosol]
   Genes: Spy49_0271c

5. L-histidine transport in via proton symport (HISt6)
   L-Histidine [extracellular space] + H+ [extracellular space] <=> L-Histidine [cytosol] + H+ [cytosol]
   Genes: Spy49_1283c

6. L-asparagine transport in/out via proton symport (ASNt6)
   L-Asparagine [extracellular space] + H+ [extracellular space] <=> L-Asparagine [cytosol] + H+ [cytosol]
   Genes: unknown gene